One subsystem of HCT_116_Zielinski_2017_core (PhysiCelldFBA/dfba_sbml_models), a genome-scale metabolic model of Homo sapiens: 8 reactions and 9 genes.
The model file names no subsystems; reactions are grouped by the subsystem or pathway that their identifiers have in BiGG, VMH, KEGG or MetaCyc, so a group may be only a fragment of its pathway.

1. glucose 6-phosphate dehydrogenase, EC 1.1.1.363, 1.1.1.49
   D-Glucose 6-phosphate + Nicotinamide adenine dinucleotide phosphate => 6-phospho-D-glucono-1,5-lactone + H+ + Nicotinamide adenine dinucleotide phosphate - reduced  (cytosol)
   Genes: G6PD

2. 6-phosphogluconolactonase, EC 3.1.1.31
   6-phospho-D-glucono-1,5-lactone + H2O => 6-Phospho-D-gluconate + H+  (cytosol)
   Genes: PGLS

3. Phosphogluconate Dehydrogenase
   3 6-Phospho-D-gluconate + 3 Nicotinamide adenine dinucleotide phosphate => 3 CO2 + 3 Nicotinamide adenine dinucleotide phosphate - reduced + 3 D-Ribulose 5-phosphate  (cytosol)
   Genes: PGD

4. ribulose 5-phosphate 3-epimerase, EC 5.1.3.1
   D-Ribulose 5-phosphate <=> D-Xylulose 5-phosphate  (cytosol)
   Genes: RPE or RPE

5. transketolase, EC 2.2.1.1
   alpha-D-Ribose 5-phosphate + D-Xylulose 5-phosphate <=> Glyceraldehyde 3-phosphate + Sedoheptulose 7-phosphate  (cytosol)
   Genes: TKT or TKTL1 or TKTL2

6. transaldolase, EC 2.2.1.2
   Glyceraldehyde 3-phosphate + Sedoheptulose 7-phosphate <=> D-Erythrose 4-phosphate + D-Fructose 6-phosphate  (cytosol)
   Genes: TALDO1

7. transketolase, EC 2.2.1.1
   D-Erythrose 4-phosphate + D-Xylulose 5-phosphate <=> D-Fructose 6-phosphate + Glyceraldehyde 3-phosphate  (cytosol)
   Genes: TKT or TKTL1 or TKTL2

8. ribose-5-phosphate isomerase, EC 5.3.1.6
   alpha-D-Ribose 5-phosphate <=> D-Ribulose 5-phosphate  (cytosol)
   Genes: RPIA

Subsystem: Pentose phosphate pathway